Pathway: Microbial metabolism in diverse environments - Spirosoma linguale (part 1 of 2)
KEGG pathway sli01120
Organism: Spirosoma linguale (Prokaryotes > Bacteria > Bacteroidota > Spirosoma)
Derived from the reference map by orthology, which does not show that the pathway is active here.
Class: Pathway map

Pentose phosphate pathway (Pentose phosphate cycle) (module M00004, complete in this genome):
(1) beta-D-Glucose 6-phosphate <=> D-Glucono-1,5-lactone 6-phosphate. beta-D-Glucose 6-phosphate + NADP+ <=> D-Glucono-1,5-lactone 6-phosphate + NADPH + H+ (R02736, EC 1.1.1.363, 1.1.1.49). Catalysed by glucose-6-phosphate 1-dehydrogenase: Slin_2700. Alternatively: beta-D-Glucose 6-phosphate + NAD+ <=> D-Glucono-1,5-lactone 6-phosphate + NADH + H+ (R10907, EC 1.1.1.363). Catalysed by glucose-6-phosphate 1-dehydrogenase: Slin_2700.
(2) D-Glucono-1,5-lactone 6-phosphate <=> 6-Phospho-D-gluconate. D-Glucono-1,5-lactone 6-phosphate + H2O <=> 6-Phospho-D-gluconate (R02035, EC 3.1.1.31). Catalysed by 6-phosphogluconolactonase: Slin_2698; 6-phosphogluconolactonase: Slin_5727.
(3) 6-Phospho-D-gluconate <=> D-Ribulose 5-phosphate. 6-Phospho-D-gluconate + NADP+ <=> D-Ribulose 5-phosphate + CO2 + NADPH + H+ (R01528, EC 1.1.1.44). Catalysed by 6-phosphogluconate dehydrogenase: Slin_4083, Slin_6630. Alternatively: 6-Phospho-D-gluconate + NAD+ <=> D-Ribulose 5-phosphate + CO2 + NADH + H+ (R10221, EC 1.1.1.343). Catalysed by 6-phosphogluconate dehydrogenase: Slin_4083, Slin_6630.
(4) D-Ribulose 5-phosphate <=> D-Xylulose 5-phosphate (R01529, EC 5.1.3.1). Catalysed by ribulose-phosphate 3-epimerase: Slin_2540.
(5) From the product of step 3: D-Ribulose 5-phosphate <=> D-Ribose 5-phosphate. D-Ribose 5-phosphate <=> D-Ribulose 5-phosphate (R01056, EC 5.3.1.6). Catalysed by ribose 5-phosphate isomerase B: Slin_2701.
(6) D-Ribose 5-phosphate + D-Xylulose 5-phosphate <=> Sedoheptulose 7-phosphate + D-Glyceraldehyde 3-phosphate. Sedoheptulose 7-phosphate + D-Glyceraldehyde 3-phosphate <=> D-Ribose 5-phosphate + D-Xylulose 5-phosphate (R01641, EC 2.2.1.1). Catalysed by transketolase: Slin_0975, Slin_0976, Slin_2594.
(7) Sedoheptulose 7-phosphate + D-Glyceraldehyde 3-phosphate <=> D-Erythrose 4-phosphate + D-Fructose 6-phosphate (R08575, EC 2.2.1.2). Catalysed by transaldolase: Slin_0348, Slin_3027.
(8) D-Erythrose 4-phosphate + D-Xylulose 5-phosphate <=> D-Fructose 6-phosphate + D-Glyceraldehyde 3-phosphate. D-Fructose 6-phosphate + D-Glyceraldehyde 3-phosphate <=> D-Erythrose 4-phosphate + D-Xylulose 5-phosphate (R01067, EC 2.2.1.1). Catalysed by transketolase: Slin_0975, Slin_0976, Slin_2594.
(9) D-Fructose 6-phosphate <=> alpha-D-Glucose 6-phosphate. alpha-D-Glucose 6-phosphate <=> D-Fructose 6-phosphate (R13199, EC 5.3.1.9). Catalysed by glucose-6-phosphate isomerase: Slin_0481.
(10) alpha-D-Glucose 6-phosphate <=> beta-D-Glucose 6-phosphate (R02739, EC 5.3.1.9). Catalysed by glucose-6-phosphate isomerase: Slin_0481.

Galacturonate degradation, bacteria, galacturonate => pyruvate + glyceraldehyde-3P (module M00631, complete in this genome):
(1) D-Galacturonate <=> D-Tagaturonate (R01983, EC 5.3.1.12). Catalysed by glucuronate isomerase: Slin_1060, Slin_4786.
(2) D-Tagaturonate <=> D-Altronate. D-Altronate + NAD+ <=> D-Tagaturonate + NADH + H+ (R02555, EC 1.1.1.58). Catalysed by tagaturonate reductase: Slin_1056, Slin_1247.
(3) D-Altronate <=> 2-Dehydro-3-deoxy-D-gluconate. D-Altronate <=> 2-Dehydro-3-deoxy-D-gluconate + H2O (R01540, EC 4.2.1.7). Catalysed by altronate hydrolase: Slin_0416, Slin_4785.
(4) 2-Dehydro-3-deoxy-D-gluconate <=> 2-Dehydro-3-deoxy-6-phospho-D-gluconate. ATP + 2-Dehydro-3-deoxy-D-gluconate <=> ADP + 2-Dehydro-3-deoxy-6-phospho-D-gluconate (R01541, EC 2.7.1.45). Catalysed by 2-dehydro-3-deoxygluconokinase: Slin_1057, Slin_1246.
(5) 2-Dehydro-3-deoxy-6-phospho-D-gluconate <=> Pyruvate + D-Glyceraldehyde 3-phosphate. 2-Dehydro-3-deoxy-6-phospho-D-gluconate <=> D-Glyceraldehyde 3-phosphate + Pyruvate (R05605, EC 4.1.2.14). Catalysed by 2-dehydro-3-deoxyphosphogluconate aldolase / (4S)-4-hydroxy-2-oxoglutarate aldolase: Slin_1245, Slin_3955.

Assimilatory sulfate reduction, sulfate => H2S (module M00176, complete in this genome):
(1) Sulfate <=> Adenylyl sulfate. ATP + Sulfate <=> Diphosphate + Adenylyl sulfate (R00529, EC 2.7.7.4). Catalysed by sulfate adenylyltransferase subunit 1: Slin_1693; sulfate adenylyltransferase subunit 2: Slin_1696.
(2) Adenylyl sulfate <=> 3'-Phosphoadenylyl sulfate. ATP + Adenylyl sulfate <=> ADP + 3'-Phosphoadenylyl sulfate (R00509, EC 2.7.1.25). Catalysed by adenylylsulfate kinase: Slin_5380.
(3) 3'-Phosphoadenylyl sulfate <=> Sulfite. Thioredoxin + 3'-Phosphoadenylyl sulfate <=> Thioredoxin disulfide + Sulfite + Adenosine 3',5'-bisphosphate (R02021, EC 1.8.4.8). Catalysed by phosphoadenosine phosphosulfate reductase: Slin_1697.
(4) Sulfite <=> Hydrogen sulfide. Hydrogen sulfide + 6 Oxidized ferredoxin + 3 H2O <=> Sulfite + 6 Reduced ferredoxin + 6 H+ (R00859, EC 1.8.7.1). Catalysed by sulfite reductase (ferredoxin): Slin_2051.

Reductive pentose phosphate cycle (Calvin cycle) (module M00165, partly present):
(1) CO2 + D-Ribulose 1,5-bisphosphate <=> 3-Phospho-D-glycerate. Reaction R00024. No gene is listed for this step.
(2) 3-Phospho-D-glycerate <=> 3-Phospho-D-glyceroyl phosphate. ATP + 3-Phospho-D-glycerate <=> ADP + 3-Phospho-D-glyceroyl phosphate (R01512, EC 2.7.2.3). Catalysed by phosphoglycerate kinase: Slin_3127.
(3) 3-Phospho-D-glyceroyl phosphate <=> D-Glyceraldehyde 3-phosphate. D-Glyceraldehyde 3-phosphate + Orthophosphate + NAD+ <=> 3-Phospho-D-glyceroyl phosphate + NADH + H+ (R01061, EC 1.2.1.12). Catalysed by glyceraldehyde 3-phosphate dehydrogenase (phosphorylating): Slin_1998, Slin_4168.
(4) D-Glyceraldehyde 3-phosphate <=> Glycerone phosphate (R01015, EC 5.3.1.1). Catalysed by triosephosphate isomerase (TIM): Slin_5608.
(5) D-Glyceraldehyde 3-phosphate + Glycerone phosphate <=> D-Fructose 1,6-bisphosphate. D-Fructose 1,6-bisphosphate <=> Glycerone phosphate + D-Glyceraldehyde 3-phosphate (R01068, EC 4.1.2.13). Catalysed by fructose-bisphosphate aldolase, class II: Slin_0254.
(6) D-Fructose 1,6-bisphosphate <=> D-Fructose 6-phosphate. D-Fructose 1,6-bisphosphate + H2O <=> D-Fructose 6-phosphate + Orthophosphate (R00762, EC 3.1.3.11). Catalysed by fructose-1,6-bisphosphatase I: Slin_1243.
(7) D-Fructose 6-phosphate + D-Glyceraldehyde 3-phosphate <=> D-Erythrose 4-phosphate + D-Xylulose 5-phosphate. Reaction R01067 (Slin_0975, Slin_0976, Slin_2594), as in step 8 of module M00004.
(8) D-Erythrose 4-phosphate + Glycerone phosphate <=> Sedoheptulose 1,7-bisphosphate. Sedoheptulose 1,7-bisphosphate <=> Glycerone phosphate + D-Erythrose 4-phosphate (R01829, EC 4.1.2.13). Catalysed by fructose-bisphosphate aldolase, class II: Slin_0254.
(9) From the product of step 7: D-Erythrose 4-phosphate + D-Fructose 6-phosphate <=> Sedoheptulose 7-phosphate + D-Glyceraldehyde 3-phosphate. Reaction R08575 (Slin_0348, Slin_3027), as in step 7 of module M00004.
(10) From the product of step 8: Sedoheptulose 1,7-bisphosphate <=> Sedoheptulose 7-phosphate. Reaction R01845. No gene is listed for this step.
(11) Sedoheptulose 7-phosphate + D-Glyceraldehyde 3-phosphate <=> D-Ribose 5-phosphate + D-Xylulose 5-phosphate. Reaction R01641 (Slin_0975, Slin_0976, Slin_2594), as in step 6 of module M00004.
(12) D-Ribose 5-phosphate <=> D-Ribulose 5-phosphate. Reaction R01056 (Slin_2701), as in step 5 of module M00004.
(13) From the product of step 11: D-Xylulose 5-phosphate <=> D-Ribulose 5-phosphate. Reaction R01529 (Slin_2540), as in step 4 of module M00004.
(14) D-Ribulose 5-phosphate <=> D-Ribulose 1,5-bisphosphate. Reaction R01523. No gene is listed for this step.

Reductive citrate cycle (Arnon-Buchanan cycle) (module M00173, partly present):
(1) Acetyl-CoA <=> Pyruvate. Reaction R01196 or R10866. No gene is listed for this step.
(2) Pyruvate <=> Phosphoenolpyruvate. Reaction R00199 or R00206. No gene is listed for this step.
(3) Phosphoenolpyruvate <=> Oxaloacetate. Reaction R00345. No gene is listed for this step.
Alternative to steps 2-3: Pyruvate <=> Oxaloacetate. ATP + Pyruvate + HCO3- <=> ADP + Orthophosphate + Oxaloacetate (R00344, EC 6.4.1.1). Catalysed by pyruvate carboxylase: Slin_4454.
(4) Oxaloacetate <=> (S)-Malate. (S)-Malate + NAD+ <=> Oxaloacetate + NADH + H+ (R00342, EC 1.1.1.37). Catalysed by malate dehydrogenase: Slin_4496.
(5) (S)-Malate <=> Fumarate. (S)-Malate <=> Fumarate + H2O (R01082, EC 4.2.1.2). Catalysed by fumarate hydratase, class II: Slin_2694.
(6) Fumarate <=> Succinate. Quinone + Succinate <=> Hydroquinone + Fumarate (R02164, EC 1.3.5.1). Catalysed by succinate dehydrogenase flavoprotein subunit: Slin_5010; succinate dehydrogenase iron-sulfur subunit: Slin_5009, Slin_5294; succinate dehydrogenase cytochrome b subunit: Slin_5011.
(7) Succinate <=> Succinyl-CoA. ATP + Succinate + CoA <=> ADP + Orthophosphate + Succinyl-CoA (R00405, EC 6.2.1.5). Catalysed by succinyl-CoA synthetase alpha subunit: Slin_3229; succinyl-CoA synthetase beta subunit: Slin_0981.
(8) Succinyl-CoA <=> 2-Oxoglutarate. Reaction R01197. No gene is listed for this step.
(9) 2-Oxoglutarate <=> Isocitrate. Isocitrate + NADP+ <=> 2-Oxoglutarate + CO2 + NADPH + H+ (R00267, EC 1.1.1.42). Catalysed by isocitrate dehydrogenase: Slin_3335, Slin_4313, Slin_4767.
(10) Isocitrate <=> cis-Aconitate. Isocitrate <=> cis-Aconitate + H2O (R01900, EC 4.2.1.3). Catalysed by aconitate hydratase A / 2-methylisocitrate dehydratase: Slin_2025.
(11) cis-Aconitate <=> Citrate. Citrate <=> cis-Aconitate + H2O (R01325, EC 4.2.1.3). Catalysed by aconitate hydratase A / 2-methylisocitrate dehydratase: Slin_2025.
(12) Citrate <=> (3S)-Citryl-CoA. Reaction R01322. No gene is listed for this step.
(13) (3S)-Citryl-CoA <=> Oxaloacetate + Acetyl-CoA. Reaction R00354. No gene is listed for this step.

Methylcitrate cycle (module M00982, partly present):
(1) Oxaloacetate + Propanoyl-CoA <=> 2-Methylcitrate. Reaction R00931. No gene is listed for this step.
(2) 2-Methylcitrate <=> 2-Methyl-trans-aconitate. Reaction R11263. No gene is listed for this step.
(3) 2-Methyl-trans-aconitate <=> (Z)-But-2-ene-1,2,3-tricarboxylate. Reaction R11264. No gene is listed for this step.
(4) (Z)-But-2-ene-1,2,3-tricarboxylate <=> (2S,3R)-3-Hydroxybutane-1,2,3-tricarboxylate. (2S,3R)-3-Hydroxybutane-1,2,3-tricarboxylate <=> (Z)-But-2-ene-1,2,3-tricarboxylate + H2O (R04425, EC 4.2.1.99). Catalysed by aconitate hydratase A / 2-methylisocitrate dehydratase: Slin_2025.
(5) (2S,3R)-3-Hydroxybutane-1,2,3-tricarboxylate <=> Succinate. Reaction R00409. No gene is listed for this step.
(6) Succinate <=> Fumarate. Reaction R02164 (Slin_5010, Slin_5009, Slin_5294, Slin_5011), as in step 6 of module M00173.
(7) Fumarate <=> (S)-Malate. Reaction R01082 (Slin_2694), as in step 5 of module M00173.
(8) (S)-Malate <=> Oxaloacetate. Reaction R00342 (Slin_4496), as in step 4 of module M00173. Alternatively: (S)-Malate + Quinone <=> Oxaloacetate + Hydroquinone (R00361, EC 1.1.5.4). Catalysed by malate dehydrogenase (quinone): Slin_2679.

Coenzyme M biosynthesis (module M00358, partly present):
(1) Phosphoenolpyruvate <=> (2R)-O-Phospho-3-sulfolactate. (2R)-O-Phospho-3-sulfolactate <=> Sulfite + Phosphoenolpyruvate (R07476, EC 4.4.1.19). Catalysed by phosphosulfolactate synthase: Slin_0707.
(2) (2R)-O-Phospho-3-sulfolactate <=> (2R)-3-Sulfolactate. (2R)-O-Phospho-3-sulfolactate + H2O <=> (2R)-3-Sulfolactate + Orthophosphate (R05789, EC 3.1.3.71). Catalysed by 2-phosphosulfolactate phosphatase: Slin_4415.
(3) (2R)-3-Sulfolactate <=> 3-Sulfopyruvate. (2R)-3-Sulfolactate + NAD+ <=> 3-Sulfopyruvate + NADH + H+ (R07136, EC 1.1.1.37). Catalysed by malate dehydrogenase: Slin_4496.
(4) 3-Sulfopyruvate <=> Sulfoacetaldehyde. Reaction R05774. No gene is listed for this step.
(5) Sulfoacetaldehyde <=> Coenzyme M. Reaction R09153. No gene is listed for this step.

Assimilatory nitrate reduction, nitrate => ammonia (module M00531, partly present):
(1) Nitrate <=> Nitrite. Nitrite + H2O + 2 Oxidized ferredoxin <=> Nitrate + 2 Reduced ferredoxin (R00791, EC 1.7.7.2). Catalysed by ferredoxin-nitrate reductase: Slin_5401.
(2) Nitrite <=> Ammonia. Ammonia + 3 NAD+ + 2 H2O <=> Nitrite + 3 NADH + 3 H+ (R00787, EC 1.7.1.15). Catalysed by nitrite reductase (NADH) large subunit: Slin_5406; nitrite reductase (NADH) small subunit: Slin_5407.

Sulfur oxidation, tetrathionate intermediate (S4I) pathway, thiosulfate => sulfur + sulfate + thiosulfate (module M00984, partly present):
(1) Thiosulfate <=> Tetrathionate. 2 Thiosulfate + Decylubiquinone <=> Tetrathionate + Decylubiquinol (R07177, EC 1.8.5.2). Catalysed by thiosulfate dehydrogenase (quinone) large subunit: Slin_3604. Alternatively: 2 Thiosulfate + 2 Ferricytochrome c <=> Tetrathionate + 2 Ferrocytochrome c (R00029, EC 1.8.2.2). Catalysed by thiosulfate dehydrogenase: Slin_4873, Slin_6947.
(2) Tetrathionate <=> Sulfur + Thiosulfate + Sulfate. Reaction R13400. No gene is listed for this step.

Further reactions:
Acetyl-CoA <=> Malonyl-CoA. ATP + Acetyl-CoA + HCO3- <=> ADP + Orthophosphate + Malonyl-CoA (R00742, EC 6.4.1.2). Catalysed by acetyl-CoA carboxylase, biotin carboxylase subunit: Slin_5245; acetyl-CoA carboxylase carboxyl transferase subunit alpha: Slin_2715; acetyl-CoA carboxylase carboxyl transferase subunit beta: Slin_4392; acetyl-CoA carboxylase biotin carboxyl carrier protein: Slin_5246.
3-Hydroxypropionyl-CoA <=> Propenoyl-CoA. 3-Hydroxypropionyl-CoA <=> Propenoyl-CoA + H2O (R03045, EC 4.2.1.17). Catalysed by 3-hydroxyacyl-CoA dehydrogenase / enoyl-CoA hydratase / 3-hydroxybutyryl-CoA epimerase: Slin_6109.
Propanoyl-CoA <=> (S)-Methylmalonyl-CoA. ATP + Propanoyl-CoA + HCO3- <=> ADP + Orthophosphate + (S)-Methylmalonyl-CoA (R01859, EC 6.4.1.3). Catalysed by propionyl-CoA carboxylase beta subunit: Slin_1632.
(S)-Methylmalonyl-CoA <=> (R)-Methylmalonyl-CoA. (R)-Methylmalonyl-CoA <=> (S)-Methylmalonyl-CoA (R02765, EC 5.1.99.1). Catalysed by methylmalonyl-CoA/ethylmalonyl-CoA epimerase: Slin_5823.
(R)-Methylmalonyl-CoA <=> Succinyl-CoA (R00833, EC 5.4.99.2). Catalysed by methylmalonyl-CoA mutase: Slin_6640, Slin_6641.
Crotonoyl-CoA <=> (S)-3-Hydroxybutanoyl-CoA. (S)-3-Hydroxybutanoyl-CoA <=> Crotonoyl-CoA + H2O (R03026, EC 4.2.1.17). Catalysed by 3-hydroxyacyl-CoA dehydrogenase / enoyl-CoA hydratase / 3-hydroxybutyryl-CoA epimerase: Slin_6109.
(S)-3-Hydroxybutanoyl-CoA <=> Acetoacetyl-CoA. (S)-3-Hydroxybutanoyl-CoA + NAD+ <=> Acetoacetyl-CoA + NADH + H+ (R01975, EC 1.1.1.35). Catalysed by 3-hydroxyacyl-CoA dehydrogenase / enoyl-CoA hydratase / 3-hydroxybutyryl-CoA epimerase: Slin_6109; 3-hydroxyacyl-CoA dehydrogenase: Slin_4424.
Acetoacetyl-CoA <=> Acetyl-CoA. 2 Acetyl-CoA <=> CoA + Acetoacetyl-CoA (R00238, EC 2.3.1.16, 2.3.1.9). Catalysed by acetyl-CoA C-acetyltransferase: Slin_2669, Slin_6110; acetyl-CoA acyltransferase: Slin_5109.
Catechol <=> 2-Hydroxymuconate semialdehyde. Catechol + Oxygen <=> 2-Hydroxymuconate semialdehyde (R00816, EC 1.13.11.2). Catalysed by catechol 2,3-dioxygenase: Slin_5718.
4-Methylcatechol <=> 2-Hydroxy-5-methyl-cis,cis-muconic semialdehyde. 4-Methylcatechol + Oxygen <=> 2-Hydroxy-5-methyl-cis,cis-muconic semialdehyde (R05295, EC 1.13.11.2). Catalysed by catechol 2,3-dioxygenase: Slin_5718.
(2S)-Ethylmalonyl-CoA <=> (2R)-Ethylmalonyl-CoA (R09979, EC 5.1.99.1). Catalysed by methylmalonyl-CoA/ethylmalonyl-CoA epimerase: Slin_5823.
Oxaloacetate + Acetyl-CoA <=> Citrate. Citrate + CoA <=> Acetyl-CoA + H2O + Oxaloacetate (R00351, EC 2.3.3.1). Catalysed by citrate synthase: Slin_5036.
Isocitrate <=> Oxalosuccinate. Isocitrate + NADP+ <=> Oxalosuccinate + NADPH + H+ (R01899, EC 1.1.1.42). Catalysed by isocitrate dehydrogenase: Slin_3335, Slin_4313, Slin_4767.
Oxalosuccinate <=> 2-Oxoglutarate. Oxalosuccinate <=> 2-Oxoglutarate + CO2 (R00268, EC 1.1.1.42). Catalysed by isocitrate dehydrogenase: Slin_3335, Slin_4313, Slin_4767.
2-Oxoglutarate <=> L-Glutamate. L-Glutamate + NADP+ + H2O <=> 2-Oxoglutarate + Ammonia + NADPH + H+ (R00248, EC 1.4.1.13, 1.4.1.3). Catalysed by glutamate dehydrogenase (NAD(P)+): Slin_5648; glutamate synthase (NADPH) large chain: Slin_2319; glutamate synthase (NADPH) small chain: Slin_2320.
5-Oxopentanoate <=> Glutarate. 5-Oxopentanoate + NAD+ + H2O <=> Glutarate + NADH + H+ (R02401, EC 1.2.1.20). Catalysed by succinate-semialdehyde dehydrogenase / glutarate-semialdehyde dehydrogenase: Slin_4408.
(S)-2-Hydroxyglutarate <=> 2-Oxoglutarate. (S)-2-Hydroxyglutarate + Quinone <=> 2-Oxoglutarate + Hydroquinone (R12217, EC 1.1.5.13). Catalysed by (S)-2-hydroxyglutarate dehydrogenase: Slin_5628.
Glutaryl-CoA <=> Crotonoyl-CoA. Glutaryl-CoA + Electron-transferring flavoprotein <=> Crotonoyl-CoA + Reduced electron-transferring flavoprotein + CO2 (R02488, EC 1.3.8.6). Catalysed by glutaryl-CoA dehydrogenase: Slin_1026.
L-2-Aminoadipate 6-semialdehyde <=> L-2-Aminoadipate (R13037). Catalysed by L-aminoadipate-semialdehyde dehydrogenase: Slin_3069.
Glycine <=> L-Serine. 5,10-Methylenetetrahydrofolate + Glycine + H2O <=> Tetrahydrofolate + L-Serine (R00945, EC 2.1.2.1). Catalysed by glycine hydroxymethyltransferase: Slin_4970.
Hydroxypyruvate <=> D-Glycerate. D-Glycerate + NAD+ <=> Hydroxypyruvate + NADH + H+ (R01388, EC 1.1.1.29). Catalysed by glycerate dehydrogenase: Slin_4694.
D-Glycerate <=> 2-Phospho-D-glycerate. D-Glycerate + ATP <=> 2-Phospho-D-glycerate + ADP (R08572, EC 2.7.1.165). Catalysed by glycerate 2-kinase: Slin_1926.
2-Phospho-D-glycerate <=> Phosphoenolpyruvate. 2-Phospho-D-glycerate <=> Phosphoenolpyruvate + H2O (R00658, EC 4.2.1.11). Catalysed by enolase 1/2/3: Slin_5032, Slin_6967.
Phenylacetyl-CoA <=> 2-(1,2-Epoxy-1,2-dihydrophenyl)acetyl-CoA. Phenylacetyl-CoA + Oxygen + NADPH + H+ <=> 2-(1,2-Epoxy-1,2-dihydrophenyl)acetyl-CoA + H2O + NADP+ (R09838, EC 1.14.13.149). Catalysed by ring-1,2-phenylacetyl-CoA epoxidase subunit PaaE: Slin_5128, Slin_5188.
2-(1,2-Epoxy-1,2-dihydrophenyl)acetyl-CoA <=> 2-Oxepin-2(3H)-ylideneacetyl-CoA (R09837, EC 5.3.3.18). Catalysed by 2-(1,2-epoxy-1,2-dihydrophenyl)acetyl-CoA isomerase: Slin_0629.
3-Oxo-5,6-dehydrosuberyl-CoA <=> 5-Carboxy-2-pentenoyl-CoA. 3-Oxo-5,6-dehydrosuberyl-CoA + CoA <=> 5-Carboxy-2-pentenoyl-CoA + Acetyl-CoA (R09839, EC 2.3.1.223). Catalysed by 2-(1,2-epoxy-1,2-dihydrophenyl)acetyl-CoA isomerase: Slin_0629.
5-Carboxy-2-pentenoyl-CoA <=> (3S)-3-Hydroxyadipyl-CoA. 5-Carboxy-2-pentenoyl-CoA + H2O <=> (3S)-3-Hydroxyadipyl-CoA (R06942, EC 4.2.1.17). Catalysed by 3-hydroxyacyl-CoA dehydrogenase / enoyl-CoA hydratase / 3-hydroxybutyryl-CoA epimerase: Slin_6109.
(3S)-3-Hydroxyadipyl-CoA <=> 3-Oxoadipyl-CoA. (3S)-3-Hydroxyadipyl-CoA + NAD+ <=> 3-Oxoadipyl-CoA + NADH + H+ (R06941, EC 1.1.1.157, 1.1.1.35). Catalysed by 3-hydroxybutyryl-CoA dehydrogenase: Slin_0070, Slin_0612, Slin_3957; 3-hydroxyacyl-CoA dehydrogenase / enoyl-CoA hydratase / 3-hydroxybutyryl-CoA epimerase: Slin_6109.
3-Oxoadipyl-CoA <=> Succinyl-CoA. Succinyl-CoA + Acetyl-CoA <=> CoA + 3-Oxoadipyl-CoA (R00829, EC 2.3.1.16, 2.3.1.174). Catalysed by acetyl-CoA acyltransferase: Slin_5109; 3-oxoadipyl-CoA thiolase: Slin_1532.
Acetate <=> Acetyl-CoA. ATP + Acetate + CoA <=> AMP + Diphosphate + Acetyl-CoA (R00235, EC 6.2.1.1). Catalysed by acetyl-CoA synthetase: Slin_2042, Slin_2894.
10-Formyltetrahydrofolate <=> 5,10-Methenyltetrahydrofolate. 5,10-Methenyltetrahydrofolate + H2O <=> 10-Formyltetrahydrofolate + H+ (R01655, EC 3.5.4.9). Catalysed by methylenetetrahydrofolate dehydrogenase (NADP+) / methenyltetrahydrofolate cyclohydrolase: Slin_1575.
5,10-Methenyltetrahydrofolate <=> 5,10-Methylenetetrahydrofolate. 5,10-Methylenetetrahydrofolate + NADP+ <=> 5,10-Methenyltetrahydrofolate + NADPH (R01220, EC 1.5.1.5). Catalysed by methylenetetrahydrofolate dehydrogenase (NADP+) / methenyltetrahydrofolate cyclohydrolase: Slin_1575.
5,10-Methylenetetrahydrofolate <=> 5-Methyltetrahydrofolate. 5-Methyltetrahydrofolate + NAD+ <=> 5,10-Methylenetetrahydrofolate + NADH + H+ (R07168, EC 1.5.1.54). Catalysed by methylenetetrahydrofolate reductase (NADH): Slin_1800.
D-Galactonate <=> 2-Dehydro-3-deoxy-D-galactonate. D-Galactonate <=> 2-Dehydro-3-deoxy-D-galactonate + H2O (R03033, EC 4.2.1.6). Catalysed by galactonate dehydratase: Slin_3945, Slin_3949, Slin_6193.
L-Aspartate <=> 4-Phospho-L-aspartate. ATP + L-Aspartate <=> ADP + 4-Phospho-L-aspartate (R00480, EC 2.7.2.4). Catalysed by aspartate kinase: Slin_5565, Slin_5632; bifunctional aspartokinase / homoserine dehydrogenase 1: Slin_4514.
4-Phospho-L-aspartate <=> L-Aspartate 4-semialdehyde. L-Aspartate 4-semialdehyde + Orthophosphate + NADP+ <=> 4-Phospho-L-aspartate + NADPH + H+ (R02291, EC 1.2.1.11). Catalysed by aspartate-semialdehyde dehydrogenase: Slin_5364.
L-Xylulose 5-phosphate <=> L-Ribulose 5-phosphate. L-Ribulose 5-phosphate <=> L-Xylulose 5-phosphate (R03244, EC 5.1.3.22). Catalysed by L-ribulose-5-phosphate 3-epimerase: Slin_5488.
L-Ribulose 5-phosphate <=> D-Xylulose 5-phosphate (R05850, EC 5.1.3.4). Catalysed by L-ribulose-5-phosphate 4-epimerase: Slin_1236.
D-Fructose 6-phosphate <=> D-Fructose 1,6-bisphosphate. ATP + D-Fructose 6-phosphate <=> ADP + D-Fructose 1,6-bisphosphate (R00756, EC 2.7.1.11). Catalysed by 6-phosphofructokinase 1: Slin_4275; 6-phosphofructokinase 2: Slin_3541.
(S)-Malate <=> Pyruvate + CO2. (S)-Malate + NADP+ <=> Pyruvate + CO2 + NADPH + H+ (R00216, EC 1.1.1.40). Catalysed by malate dehydrogenase (oxaloacetate-decarboxylating)(NADP+): Slin_2911.
2-Oxo-2,3-dihydrofuran-5-acetate <=> 3-Oxoadipate. 2-Oxo-2,3-dihydrofuran-5-acetate + H2O <=> 3-Oxoadipate (R02991, EC 3.1.1.24). Catalysed by 3-oxoadipate enol-lactonase / 4-carboxymuconolactone decarboxylase: Slin_1535.
3-(Methylthio)acryloyl-CoA <=> Methanethiol + Acetaldehyde. 3-(Methylthio)acryloyl-CoA + 2 H2O <=> Acetaldehyde + Methanethiol + CoA + CO2 (R10936, EC 4.2.1.155). Catalysed by (methylthio)acryloyl-CoA hydratase: Slin_1561.
Thiosulfate <=> Sulfate. Thiosulfate + 5 H2O + 8 Ferricytochrome c <=> 2 Sulfate + 8 Ferrocytochrome c + 10 H+ (R10151). Catalysed by sulfane dehydrogenase subunit SoxC: Slin_2735; S-disulfanyl-L-cysteine oxidoreductase SoxD: Slin_2734.
Acetaldehyde <=> Acetate. Acetaldehyde + NAD+ + H2O <=> Acetate + NADH + H+ (R00710, EC 1.2.1.3). Catalysed by aldehyde dehydrogenase (NAD+): Slin_1742.
Acetaldehyde <=> Acetate. Acetaldehyde + NADP+ + H2O <=> Acetate + NADPH + H+ (R00711, EC 1.2.1.-). Catalysed by aldehyde dehydrogenase: Slin_2333.
Glycolate <=> Glyoxylate. Glycolate + NAD+ <=> Glyoxylate + NADH + H+ (R00717, EC 1.1.1.29). Catalysed by glycerate dehydrogenase: Slin_4694.
Fumarate + Acetoacetate <=> 4-Fumarylacetoacetate. Acetoacetate + Fumarate <=> 4-Fumarylacetoacetate + H2O (R01364, EC 3.7.1.2). Catalysed by fumarylacetoacetase: Slin_6317.
Pyruvate <=> Phosphoenolpyruvate. ATP + Pyruvate <=> ADP + Phosphoenolpyruvate (R00200, EC 2.7.1.40). Catalysed by pyruvate kinase: Slin_4063.
Pyruvate <=> Acetyl-CoA. Pyruvate + CoA + NAD+ <=> Acetyl-CoA + CO2 + NADH + H+ (R00209, EC 1.2.1.104). Catalysed by pyruvate dehydrogenase E1 component subunit alpha: Slin_5509; pyruvate dehydrogenase E1 component subunit beta: Slin_5165; dihydrolipoyl dehydrogenase: Slin_5752, Slin_6035; pyruvate dehydrogenase E2 component (dihydrolipoyllysine-residue acetyltransferase): Slin_0529.
Pyruvate + Succinate semialdehyde <=> 2,4-Dihydroxyhept-2-enedioate. Succinate semialdehyde + Pyruvate <=> 2,4-Dihydroxyhept-2-enedioate (R01647, EC 4.1.2.52). Catalysed by 4-hydroxy-2-oxoheptanedioate aldolase: Slin_1071, Slin_2482.
Succinate semialdehyde <=> Succinate. Succinate semialdehyde + NAD+ + H2O <=> Succinate + NADH + H+ (R00713, EC 1.2.1.16). Catalysed by succinate-semialdehyde dehydrogenase / glutarate-semialdehyde dehydrogenase: Slin_4408.
Succinate semialdehyde <=> Succinate. Succinate semialdehyde + NADP+ + H2O <=> Succinate + NADPH + H+ (R00714, EC 1.2.1.16, 1.2.1.79). Catalysed by succinate-semialdehyde dehydrogenase / glutarate-semialdehyde dehydrogenase: Slin_4408.
(S)-3-Hydroxybutanoyl-CoA <=> Acetoacetyl-CoA. (S)-3-Hydroxybutanoyl-CoA + NADP+ <=> Acetoacetyl-CoA + NADPH + H+ (R01976, EC 1.1.1.157). Catalysed by 3-hydroxybutyryl-CoA dehydrogenase: Slin_0070, Slin_0612, Slin_3957.
L-Glutamate <=> L-Glutamine. 2 L-Glutamate + NADP+ <=> L-Glutamine + 2-Oxoglutarate + NADPH + H+ (R00114, EC 1.4.1.13). Catalysed by glutamate synthase (NADPH) large chain: Slin_2319; glutamate synthase (NADPH) small chain: Slin_2320.
L-Glutamate <=> 2-Oxoglutarate. L-Glutamate + NAD+ + H2O <=> 2-Oxoglutarate + Ammonia + NADH + H+ (R00243, EC 1.4.1.3). Catalysed by glutamate dehydrogenase (NAD(P)+): Slin_5648.
2-Oxoglutarate <=> Succinyl-CoA. 2-Oxoglutarate + CoA + NAD+ <=> Succinyl-CoA + CO2 + NADH + H+ (R08549, EC 1.2.1.105). Catalysed by 2-oxoglutarate dehydrogenase E1 component: Slin_5027; dihydrolipoyl dehydrogenase: Slin_5752, Slin_6035; 2-oxoglutarate dehydrogenase E2 component (dihydrolipoamide succinyltransferase): Slin_1356, Slin_5028.
L-Glutamate <=> L-Glutamyl-tRNA(Glu). tRNA(Glu) + L-Glutamate + ATP <=> L-Glutamyl-tRNA(Glu) + Diphosphate + AMP (R05578, EC 6.1.1.17). Catalysed by glutamyl-tRNA synthetase: Slin_4891.
L-Glutamyl-tRNA(Glu) <=> (S)-4-Amino-5-oxopentanoate. L-Glutamyl-tRNA(Glu) + NADPH + H+ <=> (S)-4-Amino-5-oxopentanoate + tRNA(Glu) + NADP+ (R04109, EC 1.2.1.70). Catalysed by glutamyl-tRNA reductase: Slin_3619.
(S)-4-Amino-5-oxopentanoate <=> 5-Aminolevulinate. 5-Aminolevulinate <=> (S)-4-Amino-5-oxopentanoate (R02272, EC 5.4.3.8). Catalysed by glutamate-1-semialdehyde 2,1-aminomutase: Slin_2012.
5-Aminolevulinate <=> Porphobilinogen. 2 5-Aminolevulinate <=> Porphobilinogen + 2 H2O (R00036, EC 4.2.1.24). Catalysed by porphobilinogen synthase: Slin_5386.
Porphobilinogen <=> Hydroxymethylbilane. 4 Porphobilinogen + H2O <=> Hydroxymethylbilane + 4 Ammonia (R00084, EC 2.5.1.61). Catalysed by hydroxymethylbilane synthase: Slin_5018.
Hydroxymethylbilane <=> Uroporphyrinogen III. Hydroxymethylbilane <=> Uroporphyrinogen III + H2O (R03165, EC 4.2.1.75). Catalysed by uroporphyrinogen-III synthase: Slin_3227.
Uroporphyrinogen III <=> Precorrin 2. 2 S-Adenosyl-L-methionine + Uroporphyrinogen III <=> 2 S-Adenosyl-L-homocysteine + Precorrin 2 (R03194, EC 2.1.1.107). Catalysed by uroporphyrin-III C-methyltransferase: Slin_2052, Slin_5405.
